One subsystem of blankName (QuantitativeBiology/ai-hackathon-humangem), a genome-scale metabolic model of Homo sapiens: 30 reactions and 13 genes.

- H2O + heparan sulfate proteoglycan => [protein]-L-serine + heparan sulfate, free chain in the lysosome. MAR07225 (EC 3.2.1.166), encoded by HPSE2 or HPSE.
- H2O + heparan sulfate, free chain => H+ + heparan sulfate, degradation product 1 + sulfate in the lysosome. MAR07226 (EC 3.1.6.14), encoded by GNS.
- H2O + heparan sulfate, degradation product 1 => H+ + heparan sulfate, degradation product 2 + sulfate in the lysosome. MAR07227 (EC 3.10.1.1), encoded by SGSH.
- acetyl-CoA [cytosol] + heparan sulfate, degradation product 2 [lysosome] => CoA [cytosol] + H+ [lysosome] + heparan sulfate, degradation product 3 [lysosome]. MAR07228 (EC 2.3.1.78), encoded by HGSNAT.
- H2O + heparan sulfate, degradation product 3 => heparan sulfate, degradation product 4 + N-acetylglucosamine in the lysosome. MAR07229 (EC 3.2.1.50), encoded by NAGLU.
- H2O + heparan sulfate, degradation product 4 => heparan sulfate, degradation product 5 + L-iduronic acid in the lysosome. MAR07230 (EC 3.2.1.76), encoded by IDUA.
- H2O + heparan sulfate, degradation product 5 => H+ + heparan sulfate, degradation product 6 + sulfate in the lysosome. MAR07231 (EC 3.1.6.14), encoded by GNS.
- H2O + heparan sulfate, degradation product 6 => H+ + heparan sulfate, degradation product 7 + sulfate in the lysosome. MAR07232 (EC 3.10.1.1), encoded by SGSH.
- acetyl-CoA [cytosol] + heparan sulfate, degradation product 7 [lysosome] => CoA [cytosol] + H+ [lysosome] + heparan sulfate, degradation product 8 [lysosome]. MAR07233 (EC 2.3.1.78), encoded by HGSNAT.
- H2O + heparan sulfate, degradation product 8 => heparan sulfate, degradation product 9 + N-acetylglucosamine in the lysosome. MAR07234 (EC 3.2.1.50), encoded by NAGLU.
- H2O + heparan sulfate, degradation product 9 => glucuronate + heparan sulfate, degradation product 10 in the lysosome. MAR07235 (EC 3.2.1.31), encoded by KL or GUSB.
- H2O + heparan sulfate, degradation product 10 => H+ + heparan sulfate, degradation product 11 + sulfate in the lysosome. MAR07236, no gene assigned.
- H2O + heparan sulfate, degradation product 11 => H+ + heparan sulfate, degradation product 12 + sulfate in the lysosome. MAR07237 (EC 3.1.6.14), encoded by GNS.
- H2O + heparan sulfate, degradation product 12 => H+ + heparan sulfate, degradation product 13 + sulfate in the lysosome. MAR07238 (EC 3.10.1.1), encoded by SGSH.
- acetyl-CoA [cytosol] + heparan sulfate, degradation product 13 [lysosome] => CoA [cytosol] + H+ [lysosome] + heparan sulfate, degradation product 14 [lysosome]. MAR07239 (EC 2.3.1.78), encoded by HGSNAT.
- H2O + heparan sulfate, degradation product 14 => heparan sulfate, degradation product 15 + N-acetylglucosamine in the lysosome. MAR07240 (EC 3.2.1.50), encoded by NAGLU.
- H2O + heparan sulfate, degradation product 15 => H+ + heparan sulfate, degradation product 16 + sulfate in the lysosome. MAR07241 (EC 3.1.6.13), encoded by IDS.
- H2O + heparan sulfate, degradation product 16 => heparan sulfate, degradation product 17 + L-iduronic acid in the lysosome. MAR07242 (EC 3.2.1.76), encoded by IDUA.
- H2O + heparan sulfate, degradation product 17 => H+ + heparan sulfate, degradation product 18 + sulfate in the lysosome. MAR07243, no gene assigned.
- H2O + heparan sulfate, degradation product 18 => H+ + heparan sulfate, degradation product 19 + sulfate in the lysosome. MAR07244 (EC 3.10.1.1), encoded by SGSH.
- acetyl-CoA [cytosol] + heparan sulfate, degradation product 19 [lysosome] => CoA [cytosol] + H+ [lysosome] + heparan sulfate, degradation product 20 [lysosome]. MAR07245 (EC 2.3.1.78), encoded by HGSNAT.
- H2O + heparan sulfate, degradation product 20 => heparan sulfate, degradation product 21 + N-acetylglucosamine in the lysosome. MAR07246 (EC 3.2.1.50), encoded by NAGLU.
- H2O + heparan sulfate, degradation product 21 => H+ + heparan sulfate, degradation product 22 + sulfate in the lysosome. MAR07247 (EC 3.1.6.13), encoded by IDS.
- H2O + heparan sulfate, degradation product 22 => heparan sulfate, degradation product 23 + L-iduronic acid in the lysosome. MAR07248 (EC 3.2.1.76), encoded by IDUA.
- H2O + heparan sulfate, degradation product 23 => H+ + heparan sulfate, degradation product 24 + sulfate in the lysosome. MAR07249, no gene assigned.
- H2O + heparan sulfate, degradation product 24 => heparan sulfate, degradation product 25 + N-acetylglucosamine in the lysosome. MAR07250 (EC 3.2.1.50), encoded by NAGLU.
- 3 H2O + heparan sulfate, degradation product 25 => D-xylose + 2 galactose + glucuronate in the lysosome. MAR07251, no gene assigned.
- H2O + hyaluronate => glucuronate + hyaluronan degradation product 1 in the lysosome. MAR07571 (EC 3.2.1.31), encoded by KL or GUSB.
- H2O + hyaluronan degradation product 1 => hyaluronan biosynthesis, precursor 1 + N-acetylglucosamine in the lysosome. MAR07572 (EC 3.2.1.52), encoded by HEXB or HEXD or HEXA.
- 2 H2O + hyaluronan biosynthesis, precursor 1 => glucuronate + N-acetylglucosamine in the lysosome. MAR07573, encoded by GUSB.

Genes: HPSE2, HPSE, GNS, SGSH, HGSNAT, NAGLU, IDUA, KL, GUSB, IDS, HEXB, HEXD, HEXA

Subsystem: Heparan sulfate degradation